Reactions with no subsystem in an organism or community that the file does not name
Subsystem of PSTv5 (gregmedlock/psy_recon), a genome-scale metabolic model of an organism or community that the file does not name. It holds 98 reactions and 38 genes.

1. L-Histidinol:NAD+ oxidoreductase, EC 1.1.1.23
   L-Histidinol + H2O + 2 NAD ⇌ L-Histidine + 2 NADH + 3 H+  (cytosol)
   Genes: PSPTO_4438

2. Cystathionine L-homocysteine-lyase (deaminating), EC 4.4.1.8
   Cystathionine + H2O → Homocysteine + NH3 + Pyruvate  (cytosol)
   Genes: PSPTO_4265 or PSPTO_0701

3. 2-Acetolactate pyruvate-lyase (carboxylating), EC 2.2.1.6
   TPP + ALCTT ⇌ 2-Hydroxyethyl-ThPP + Pyruvate  (cytosol)
   Genes: PSPTO_0981 and PSPTO_0982

4. 2-succinyl-6-hydroxy-2,4-cyclohexadiene-1-carboxylate synthase
   4-Oxobutanoate + Isochorismate ⇌ SHCHC + Pyruvate  (cytosol)
   Genes: PSPTO_2595

5. Pyruvate Oxidase (2)
   H2O + 1.5 O2 + H+ + Pyruvate + Phosphate ⇌ Acetylphosphate + CO2 + 2 H2O2  (cytosol)
   Genes: PSPTO_2510

6. Glycodeoxycholate amidohydrolase, EC 3.5.1.24
   Glycodeoxycholate + H2O ⇌ Deoxycholate + Glycine  (cytosol)
   Genes: PSPTO_0338 or PSPTO_5528 or PSPTO_4945

7. iron (III) dicitrate transport via ABC system
   2 Citrate [extracellular space] + fe3 [extracellular space] + H2O [cytosol] + ATP [cytosol] → fe3 [cytosol] + ADP [cytosol] + Phosphate [cytosol] + H+ [cytosol] + 2 Citrate [cytosol]
   Genes: PSPTO_1207

8. citrate hydroxymutase, EC 4.2.1.3
   Citrate ⇌ Isocitrate  (cytosol)
   Genes: PSPTO_3752 or PSPTO_2016

9. Glycerophosphodiester phosphodiesterase (Glycerophosphoglycerol), EC 3.1.4.46
   Glycerophosphoglycerol + H2O → H+ + Glycerol-3-phosphate + Glycerol  (cytosol)
   Genes: PSPTO_3461

10. isopentadecanoyl-CDPdiacylglycerol:sn-glycerol-3-phosphate 3-phosphatidyltransferase, EC 2.7.8.5
   CDP-1,2-diisopentadecanoylglycerol + Glycerol-3-phosphate ⇌ Diisopentadecanoylphosphatidylglycerophosphate + CMP  (cytosol)
   Genes: PSPTO_3022

11. anteisopentadecanoyl-glycerol-3-phosphate O-acyltransferase, EC 2.3.1.15
   fa4coa + Glycerol-3-phosphate → 1-anteisopentadecanoyl-sn-glycerol 3-phosphate + CoA  (cytosol)
   Genes: PSPTO_1520

12. isoheptadecanoyl-glycerol-3-phosphate O-acyltransferase, EC 2.3.1.15
   fa11coa + Glycerol-3-phosphate → 1-isoheptadecanoyl-sn-glycerol 3-phosphate + CoA  (cytosol)
   Genes: PSPTO_1520

13. anteisopentadecanoyl-CDPdiacylglycerol:sn-glycerol-3-phosphate 3-phosphatidyltransferase, EC 2.7.8.5
   Glycerol-3-phosphate + CDP-1,2-dianteisopentadecanoylglycerol ⇌ Dianteisopentadecanoylphosphatidylglycerophosphate + CMP  (cytosol)
   Genes: PSPTO_3022

14. Phosphatidylglycerol synthase (n-C16:0), EC 2.7.8.5
   CDP-1,2-dihexadecanoylglycerol + Glycerol-3-phosphate ⇌ Phosphatidylglycerophosphate dihexadecanoyl + CMP  (cytosol)
   Genes: PSPTO_3022

15. Phosphatidylglycerol synthase (n-C18:1), EC 2.7.8.5
   CDP-1,2-dioctadec-11-enoylglycerol + Glycerol-3-phosphate ⇌ Phosphatidylglycerophosphate dioctadec-11-enoyl + CMP  (cytosol)
   Genes: PSPTO_3022

16. isopentadecanoyl-glycerol-3-phosphate O-acyltransferase, EC 2.3.1.15
   fa3coa + Glycerol-3-phosphate → 1-isopentadecanoyl-sn-glycerol 3-phosphate + CoA  (cytosol)
   Genes: PSPTO_1520

17. isohexadecanoyl-CDPdiacylglycerol:sn-glycerol-3-phosphate 3-phosphatidyltransferase, EC 2.7.8.5
   Glycerol-3-phosphate + CDP-1,2-diisohexadecanoylglycerol ⇌ Diisohexadecanoylphosphatidylglycerophosphate + CMP  (cytosol)
   Genes: PSPTO_3022

18. glycerol-3-phosphate acyltransferase (C12:0), EC 2.3.1.15
   Dodecanoyl-ACP + Glycerol-3-phosphate → 1-dodecanoyl-sn-glycerol 3-phosphate + ACP  (cytosol)
   Genes: PSPTO_1520

19. [Acyl-carrier-protein] acetyltransferase
   Myristoyl-ACP + CoA ⇌ Myristoyl-CoA + ACP  (cytosol)
   Genes: PSPTO_3833

20. myristoyl-glycerol-3-phosphate O-acyltransferase, EC 2.3.1.15
   Glycerol-3-phosphate + Myristoyl-CoA → CoA + 1-tetradecanoyl-sn-glycerol 3-phosphate  (cytosol)
   Genes: PSPTO_1520

21. Phosphatidylglycerol synthase (n-C18:0), EC 2.7.8.5
   Glycerol-3-phosphate + CDP-1,2-dioctadecanoylglycerol ⇌ Phosphatidylglycerophosphate dioctadecanoyl + CMP  (cytosol)
   Genes: PSPTO_3022

22. glycerol-3-phosphate acyltransferase (C14:0), EC 2.3.1.15
   Glycerol-3-phosphate + Myristoyl-ACP → 1-tetradecanoyl-sn-glycerol 3-phosphate + ACP  (cytosol)
   Genes: PSPTO_1520

23. isotetradecanoyl-glycerol-3-phosphate O-acyltransferase, EC 2.3.1.15
   fa1coa + Glycerol-3-phosphate → 1-isotetradecanoyl-sn-glycerol 3-phosphate + CoA  (cytosol)
   Genes: PSPTO_1520

24. isohexadecanoyl-glycerol-3-phosphate O-acyltransferase, EC 2.3.1.15
   fa6coa + Glycerol-3-phosphate → 1-isohexadecanoyl-sn-glycerol 3-phosphate + CoA  (cytosol)
   Genes: PSPTO_1520

25. Phosphatidylglycerol synthase (n-C14:1), EC 2.7.8.5
   CDP-1,2-ditetradec-7-enoylglycerol + Glycerol-3-phosphate ⇌ Phosphatidylglycerophosphate ditetradec-7-enoyl + CMP  (cytosol)
   Genes: PSPTO_3022

26. anteisoheptadecanoyl-glycerol-3-phosphate O-acyltransferase, EC 2.3.1.15
   fa12coa + Glycerol-3-phosphate → 1-anteisoheptadecanoyl-sn-glycerol 3-phosphate + CoA  (cytosol)
   Genes: PSPTO_1520

27. glycerol-3-phosphate: acyl-coa acyltransferase (16:0), EC 2.3.1.15
   Palmitoyl-CoA + H+ + Glycerol-3-phosphate → 1-hexadecanoyl-sn-glycerol 3-phosphate + CoA  (cytosol)
   Genes: PSPTO_1520

28. anteisoheptadecanoyl-CDPdiacylglycerol:sn-glycerol-3-phosphate 3-phosphatidyltransferase, EC 2.7.8.5
   Glycerol-3-phosphate + CDP-1,2-dianteisoheptadecanoylglycerol ⇌ Dianteisoheptadecanoylphosphatidylglycerophosphate + CMP  (cytosol)
   Genes: PSPTO_3022

29. Phosphatidylglycerol synthase (n-C14:0), EC 2.7.8.5
   Glycerol-3-phosphate + CDP-1,2-ditetradecanoylglycerol ⇌ Phosphatidylglycerophosphate ditetradecanoyl + CMP  (cytosol)
   Genes: PSPTO_3022

30. isoheptadecanoyl-CDPdiacylglycerol:sn-glycerol-3-phosphate 3-phosphatidyltransferase, EC 2.7.8.5
   Glycerol-3-phosphate + CDP-1,2-diisoheptadecanoylglycerol ⇌ Diisoheptadecanoylphosphatidylglycerophosphate + CMP  (cytosol)
   Genes: PSPTO_3022

31. isotetradecanoyl-CDPdiacylglycerol:sn-glycerol-3-phosphate 3-phosphatidyltransferase, EC 2.7.8.5
   Glycerol-3-phosphate + CDP-1,2-diisotetradecanoylglycerol ⇌ Diisotetradecanoylphosphatidylglycerophosphate + CMP  (cytosol)
   Genes: PSPTO_3022

32. Phosphatidylglycerol synthase (n-C12:0), EC 2.7.8.5
   Glycerol-3-phosphate + CDP-1,2-didodecanoylglycerol ⇌ Phosphatidylglycerophosphate didodecanoyl + CMP  (cytosol)
   Genes: PSPTO_3022

33. Phosphatidylglycerol synthase (n-C16:1), EC 2.7.8.5
   Glycerol-3-phosphate + CDP-1,2-dihexadec-9-enoylglycerol ⇌ Phosphatidylglycerophosphate dihexadec-9-enoyl + CMP  (cytosol)
   Genes: PSPTO_3022

34. carbamate hydro-lyase, EC 4.2.1.104
   Cyanate + H2O → Carbamate  (cytosol)
   Genes: PSPTO_1930

35. isohexadecanoyl-CDPdiacylglycerol-serine O-phosphatidyltransferase, EC 2.7.8.8
   CDP-1,2-diisohexadecanoylglycerol + L-Serine → Diisohexadecanoylphosphatidylserine + CMP + 2 H+  (cytosol)
   Genes: PSPTO_0984

36. isohexadecanoyl-phosphatidylserine decarboxylase, EC 4.1.1.65
   2 H+ + Diisohexadecanoylphosphatidylserine ⇌ Diisohexadecanoylphosphatidylethanolamine + CO2  (cytosol)
   Genes: PSPTO_4955

37. succinate dehyrdogenase
   FADH2 + Ubiquinone-8 → FAD + H+ + Ubiquinol-8  (cytosol)
   Genes: PSPTO_2195

38. isotetradecanoyl-CDPdiacylglycerol-serine O-phosphatidyltransferase, EC 2.7.8.8
   CDP-1,2-diisotetradecanoylglycerol + L-Serine → Diisotetradecanoylphosphatidylserine + CMP + 2 H+  (cytosol)
   Genes: PSPTO_0984

39. isotetradecanoyl-phosphatidylserine decarboxylase, EC 4.1.1.65
   2 H+ + Diisotetradecanoylphosphatidylserine ⇌ Diisotetradecanoylphosphatidylethanolamine + CO2  (cytosol)
   Genes: PSPTO_4955

40. 2-Methyl-3-oxopropanoate:NAD+ oxidoreductase (CoA-propanoylating), EC 1.2.1.27
   NAD + CoA + 3-Oxo-2-methylpropanoate ⇌ NADH + CO2 + Propionyl-CoA  (cytosol)
   Genes: PSPTO_0775

41. diacylglycerol kinase (n-C14:1), EC 2.7.1.107
   1,2-Diacyl-sn-glycerol ditetradec-7-enoyl + ATP ⇌ 1,2-ditetradec-7-enoyl-sn-glycerol 3-phosphate + ADP  (cytosol)
   Genes: PSPTO_4026

42. anteisoheptadecanoyl-Diacylglycerol kinase, EC 2.7.1.107
   1,2-Dianteisoheptadecanoyl-sn-glycerol + ATP ⇌ 1,2-dianteisoheptadecanoyl-sn-glycerol 3-phosphate + ADP  (cytosol)
   Genes: PSPTO_4026

43. Phosphatidylserine syntase (n-C14:0), EC 2.7.8.8
   CDP-1,2-ditetradecanoylglycerol + L-Serine → phosphatidylserine ditetradecanoyl + CMP + 2 H+  (cytosol)
   Genes: PSPTO_0984

44. Phosphatidylserine decarboxylase (n-C14:0), EC 4.1.1.65
   2 H+ + phosphatidylserine ditetradecanoyl ⇌ phosphatidylethanolamine ditetradecanoyl + CO2  (cytosol)
   Genes: PSPTO_4955

45. Phosphatidylserine syntase (n-C16:1), EC 2.7.8.8
   CDP-1,2-dihexadec-9-enoylglycerol + L-Serine → phosphatidylserine dihexadec-9-enoyl + CMP + 2 H+  (cytosol)
   Genes: PSPTO_0984

46. Phosphatidylserine decarboxylase (n-C16:1), EC 4.1.1.65
   2 H+ + phosphatidylserine dihexadec-9-enoyl ⇌ CO2 + phosphatidylethanolamine dihexadec-9enoyl  (cytosol)
   Genes: PSPTO_4955

47. anteisopentadecanoyl-CDPdiacylglycerol-serine O-phosphatidyltransferase, EC 2.7.8.8
   CDP-1,2-dianteisopentadecanoylglycerol + L-Serine → Dianteisopentadecanoylphosphatidylserine + CMP + 2 H+  (cytosol)
   Genes: PSPTO_0984

48. anteisopentadecanoyl-phosphatidylserine decarboxylase, EC 4.1.1.65
   2 H+ + Dianteisopentadecanoylphosphatidylserine ⇌ Dianteisopentadecanoylphosphatidylethanolamine + CO2  (cytosol)
   Genes: PSPTO_4955

49. isopentadecanoyl-Diacylglycerol kinase, EC 2.7.1.107
   1,2-Diisopentadecanoyl-sn-glycerol + ATP ⇌ 1,2-diisopentadecanoyl-sn-glycerol 3-phosphate + ADP  (cytosol)
   Genes: PSPTO_4026

50. diacylglycerol kinase (n-C18:1), EC 2.7.1.107
   1,2-Diacyl-sn-glycerol dioctadec-11-enoyl + ATP ⇌ 1,2-dioctadec-11-enoyl-sn-glycerol 3-phosphate + ADP  (cytosol)
   Genes: PSPTO_4026

51. diacylglycerol kinase (n-C16:0), EC 2.7.1.107
   1,2-Diacyl-sn-glycerol dihexadecanoyl + ATP ⇌ 1,2-dihexadecanoyl-sn-glycerol 3-phosphate + ADP  (cytosol)
   Genes: PSPTO_4026

52. anteisoheptadecanoyl-CDPdiacylglycerol-serine O-phosphatidyltransferase, EC 2.7.8.8
   CDP-1,2-dianteisoheptadecanoylglycerol + L-Serine → Dianteisoheptadecanoylphosphatidylserine + CMP + 2 H+  (cytosol)
   Genes: PSPTO_0984

53. anteisoheptadecanoyl-phosphatidylserine decarboxylase, EC 4.1.1.65
   2 H+ + Dianteisoheptadecanoylphosphatidylserine ⇌ Dianteisoheptadecanoylphosphatidylethanolamine + CO2  (cytosol)
   Genes: PSPTO_4955

54. Phosphatidylserine syntase (n-C18:0), EC 2.7.8.8
   CDP-1,2-dioctadecanoylglycerol + L-Serine → CMP + 2 H+ + phosphatidylserine dioctadecanoyl  (cytosol)
   Genes: PSPTO_0984

55. Phosphatidylserine decarboxylase (n-C18:0), EC 4.1.1.65
   phosphatidylserine dioctadecanoyl + 2 H+ ⇌ CO2 + phosphatidylethanolamine dioctadecanoyl  (cytosol)
   Genes: PSPTO_4955

56. Phosphatidylserine syntase (n-C12:0), EC 2.7.8.8
   CDP-1,2-didodecanoylglycerol + L-Serine → CMP + 2 H+ + phosphatidylserine didodecanoyl  (cytosol)
   Genes: PSPTO_0984

57. Phosphatidylserine decarboxylase (n-C12:0), EC 4.1.1.65
   phosphatidylserine didodecanoyl + 2 H+ ⇌ phosphatidylethanolamine didodecanoyl + CO2  (cytosol)
   Genes: PSPTO_4955

58. isohexadecanoyl-Diacylglycerol kinase, EC 2.7.1.107
   1,2-Diisohexadecanoyl-sn-glycerol + ATP ⇌ 1,2-diisohexadecanoyl-sn-glycerol 3-phosphate + ADP  (cytosol)
   Genes: PSPTO_4026

59. diacylglycerol kinase (n-C18:0), EC 2.7.1.107
   1,2-Diacyl-sn-glycerol dioctadecanoyl + ATP ⇌ 1,2-dioctadecanoyl-sn-glycerol 3-phosphate + ADP  (cytosol)
   Genes: PSPTO_4026

60. Adenosine 3',5'-bisphosphate 3'-phosphohydrolase, EC 3.1.3.7
   Adenosine 3-5-bisphosphate + H2O → Phosphate + AMP  (cytosol)
   Genes: PSPTO_5401

61. isoheptadecanoyl-Diacylglycerol kinase, EC 2.7.1.107
   1,2-Diisoheptadecanoyl-sn-glycerol + ATP ⇌ 1,2-diisoheptadecanoyl-sn-glycerol 3-phosphate + ADP  (cytosol)
   Genes: PSPTO_4026

62. anteisopentadecanoyl-Diacylglycerol kinase, EC 2.7.1.107
   1,2-Dianteisopentadecanoyl-sn-glycerol + ATP ⇌ 1,2-dianteisopentadecanoyl-sn-glycerol 3-phosphate + ADP  (cytosol)
   Genes: PSPTO_4026

63. isopentadecanoyl-CDPdiacylglycerol-serine O-phosphatidyltransferase, EC 2.7.8.8
   L-Serine + CDP-1,2-diisopentadecanoylglycerol → CMP + 2 H+ + Diisopentadecanoylphosphatidylserine  (cytosol)
   Genes: PSPTO_0984

64. isopentadecanoyl-phosphatidylserine decarboxylase, EC 4.1.1.65
   Diisopentadecanoylphosphatidylserine + 2 H+ ⇌ Diisopentadecanoylphosphatidylethanolamine + CO2  (cytosol)
   Genes: PSPTO_4955

65. isoheptadecanoyl-CDPdiacylglycerol-serine O-phosphatidyltransferase, EC 2.7.8.8
   CDP-1,2-diisoheptadecanoylglycerol + L-Serine → Diisoheptadecanoylphosphatidylserine + CMP + 2 H+  (cytosol)
   Genes: PSPTO_0984

66. isoheptadecanoyl-phosphatidylserine decarboxylase, EC 4.1.1.65
   2 H+ + Diisoheptadecanoylphosphatidylserine ⇌ Diisoheptadecanoylphosphatidylethanolamine + CO2  (cytosol)
   Genes: PSPTO_4955

67. Phosphatidylserine syntase (n-C18:1), EC 2.7.8.8
   L-Serine + CDP-1,2-dioctadec-11-enoylglycerol → phosphatidylserine dioctadec-11-enoyl + CMP + 2 H+  (cytosol)
   Genes: PSPTO_0984

68. Phosphatidylserine decarboxylase (n-C18:1), EC 4.1.1.65
   2 H+ + phosphatidylserine dioctadec-11-enoyl ⇌ CO2 + phosphatidylethanolamine dioctadec-11-enoyl  (cytosol)
   Genes: PSPTO_4955

69. malonate carboxy-lyase (biotin-independent/biotin-dependent), EC 4.1.1.88, 4.1.1.89
   Malonate + H+ → CO2 + Acetate  (cytosol)
   Genes: PSPTO_5085

70. 4a-hydroxytetrahydrobiopterin hydro-lyase, EC 4.2.1.96
   4a-Hydroxytetrahydrobiopterin ⇌ Dihydrobiopterin + H2O  (cytosol)
   Genes: PSPTO_1821

71. Dihydrolipoamide:NAD+ oxidoreductase, EC 1.8.1.4
   Dihydrolipoamide + NAD ⇌ Lipoamide + NADH + H+  (cytosol)
   Genes: PSPTO_2201

72. diacylglycerol kinase (n-C12:0), EC 2.7.1.107
   1,2-Diacyl-sn-glycerol didodecanoyl + ATP ⇌ 1,2-didodecanoyl-sn-glycerol 3-phosphate + ADP  (cytosol)
   Genes: PSPTO_4026

73. Peptidoglycan subunit synthesis
   Peptidoglycan polymer (n-1 subunits) + Undecaprenyl-diphospho-N-acetylmuramoyl--N-acetylglucosamine-L-ala-D-glu-meso-2-6-diaminopimeloyl-D-ala-D-ala ⇌ Bactoprenyl diphosphate + Peptidoglycan polymer (n subunits)  (cytosol)
   Genes: PSPTO_4825

74. Phosphatidylserine syntase (n-C14:1), EC 2.7.8.8
   L-Serine + CDP-1,2-ditetradec-7-enoylglycerol → CMP + 2 H+ + phosphatidylserine ditetradec-7-enoyl  (cytosol)
   Genes: PSPTO_0984

75. Phosphatidylserine decarboxylase (n-C14:1), EC 4.1.1.65
   phosphatidylserine ditetradec-7-enoyl + 2 H+ ⇌ phosphatidylethanolamine ditetradec-7-enoyl + CO2  (cytosol)
   Genes: PSPTO_4955

76. isotetradecanoyl-Diacylglycerol kinase, EC 2.7.1.107
   1,2-Diisotetradecanoyl-sn-glycerol + ATP ⇌ 1,2-diisotetradecanoyl-sn-glycerol 3-phosphate + ADP  (cytosol)
   Genes: PSPTO_4026

77. Phosphatidylserine syntase (n-C16:0), EC 2.7.8.8
   L-Serine + CDP-1,2-dihexadecanoylglycerol → CMP + 2 H+ + phosphatidylserine dihexadecanoyl  (cytosol)
   Genes: PSPTO_0984

78. Phosphatidylserine decarboxylase (n-C16:0), EC 4.1.1.65
   phosphatidylserine dihexadecanoyl + 2 H+ ⇌ CO2 + phosphatidylethanolamine dihexadecanoyl  (cytosol)
   Genes: PSPTO_4955

79. diacylglycerol kinase (n-C14:0), EC 2.7.1.107
   1,2-Diacyl-sn-glycerol ditetradecanoyl + ATP ⇌ 1,2-ditetradecanoyl-sn-glycerol 3-phosphate + ADP  (cytosol)
   Genes: PSPTO_4026

80. diacylglycerol kinase (n-C16:1), EC 2.7.1.107
   1,2-Diacyl-sn-glycerol dihexadec-9-enoyl + ATP ⇌ 1,2-dihexadec-9-enoyl-sn-glycerol 3-phosphate + ADP  (cytosol)
   Genes: PSPTO_4026

81. 10-methyl-3-oxo-dodecanoyl-ACP:NADP+ oxidoreductase, EC 1.1.1.0
   10-methyl-3-oxo-dodecanoyl-ACP + NADPH + H+ ⇌ 10-methyl-3-hydroxy-dodecanoyl-ACP + NADP  (cytosol)
   Genes: PSPTO_3832

82. 11-methyl-3-oxo-dodecanoyl-ACP:NADP+ oxidoreductase, EC 1.1.1.0
   11-methyl-3-oxo-dodecanoyl-ACP + NADPH + H+ ⇌ 11-methyl-3-hydroxy-dodecanoyl-ACP + NADP  (cytosol)
   Genes: PSPTO_3832

83. 4-methyl-3-oxo-hexanoyl-ACP:NADP+ oxidoreductase, EC 1.1.1.0
   4-methyl-3-oxo-hexanoyl-ACP + NADPH + H+ ⇌ 4-methyl-3-hydroxy-hexanoyl-ACP + NADP  (cytosol)
   Genes: PSPTO_3832

84. 9-methyl-3-oxo-decanoyl-ACP:NADP+ oxidoreductase, EC 1.1.1.0
   9-methyl-3-oxo-decanoyl-ACP + NADPH + H+ ⇌ 9-methyl-3-hydroxy-decanoyl-ACP + NADP  (cytosol)
   Genes: PSPTO_3832

85. (S)-2-methylbutanoyl-CoA:oxygen 2,3-oxidoreductase, EC 1.3.99.2
   2 2-Methylbutyryl-CoA + O2 → 2 Tiglyl-CoA + 2 H2O  (cytosol)
   Genes: PSPTO_5020

86. 15-methyl-3-oxo-hexa-decanoyl-ACP:NADP+ oxidoreductase, EC 1.1.1.0
   15-methyl-3-oxo-hexa-decanoyl-ACP + NADPH + H+ ⇌ 15-methyl-3-hydroxy-hexa-decanoyl-ACP + NADP  (cytosol)
   Genes: PSPTO_3832

87. 5-methyl-3-oxo-hexanoyl-ACP:NADP+ oxidoreductase, EC 1.1.1.0
   5-methyl-3-oxo-hexanoyl-ACP + NADPH + H+ ⇌ 5-methyl-3-hydroxy-hexanoyl-ACP + NADP  (cytosol)
   Genes: PSPTO_3832

88. 7-methyl-3-oxo-octanoyl-ACP:NADP+ oxidoreductase, EC 1.1.1.0
   7-methyl-3-oxo-octanoyl-ACP + NADPH + H+ ⇌ 7-methyl-3-hydroxy-octanoyl-ACP + NADP  (cytosol)
   Genes: PSPTO_3832

89. 12-methyl-3-oxo-tetra-decanoyl-ACP:NADP+ oxidoreductase, EC 1.1.1.0
   12-methyl-3-oxo-tetra-decanoyl-ACP + NADPH + H+ ⇌ 12-methyl-3-hydroxy-tetra-decanoyl-ACP + NADP  (cytosol)
   Genes: PSPTO_3832

90. 13-methyl-3-oxo-tetra-decanoyl-ACP:NADP+ oxidoreductase, EC 1.1.1.0
   13-methyl-3-oxo-tetra-decanoyl-ACP + NADPH + H+ ⇌ 13-methyl-3-hydroxy-tetra-decanoyl-ACP + NADP  (cytosol)
   Genes: PSPTO_3832

91. 8-methyl-3-oxo-decanoyl-ACP:NADP+ oxidoreductase, EC 1.1.1.0
   8-methyl-3-oxo-decanoyl-ACP + NADPH + H+ ⇌ 8-methyl-3-hydroxy-decanoyl-ACP + NADP  (cytosol)
   Genes: PSPTO_3832

92. 6-methyl-3-oxo-octanoyl-ACP:NADP+ oxidoreductase, EC 1.1.1.0
   6-methyl-3-oxo-octanoyl-ACP + NADPH + H+ ⇌ 6-methyl-3-hydroxy-octanoyl-ACP + NADP  (cytosol)
   Genes: PSPTO_3832

93. 14-methyl-3-oxo-hexa-decanoyl-ACP:NADP+ oxidoreductase, EC 1.1.1.0
   14-methyl-3-oxo-hexa-decanoyl-ACP + NADPH + H+ ⇌ 14-methyl-3-hydroxy-hexa-decanoyl-ACP + NADP  (cytosol)
   Genes: PSPTO_3832

94. Pyridoxine 5'-phosphate synthase
   NAD + 1-deoxy-D-xylulose5-phosphate + 4-(Phosphonooxy)-threonine ⇌ NADH + CO2 + 2 H2O + H+ + Pyridoxine phosphate + Phosphate  (cytosol)
   Genes: PSPTO_4214

95. 5-formyltetrahydrofolate cyclo-ligase
   ATP + 10-Formyltetrahydrofolate + 2 H2O ⇌ Phosphate + ADP + H+ + O2 + 5-Methyltetrahydrofolate  (cytosol)
   Genes: PSPTO_2453 and PSPTO_3733 and PSPTO_5069

96. b-ketoacyl synthetase (n-C16:1)
   Acetyl-CoA + 13 NADPH + 19 H+ + 7 Malonyl-CoA ⇌ hexadecenoate + 8 CoA + 7 CO2 + 13 NADP + 6 H2O  (cytosol)
   Genes: PSPTO_3503 and PSPTO_5530

97. Malate dehydrogenase (menaquinone 8 as acceptor), EC 1.1.99.16
   Menaquinone 8 + L-Malate → Menaquinol 8 + Oxaloacetate  (cytosol)
   Genes: PSPTO_1136

98. fumarate reductase, EC 1.3.99.1
   Fumarate + Menaquinol 8 ⇌ Succinate + Menaquinone 8  (cytosol)
   Genes: PSPTO_2196